Lipoic acid metabolism - Xanthomonas oryzae pv. oryzae MAFF 311018
KEGG pathway xom00785
Organism: Xanthomonas oryzae pv. oryzae MAFF 311018 (Prokaryotes > Bacteria > other Gammaproteobacteria > Xanthomonas)
Genes are placed on KEGG's reference pathway by orthology. The organism may not use every step.
Class: Metabolism > Metabolism of cofactors and vitamins

[Pyruvate oxidation, pyruvate => acetyl-CoA (module M00307, complete in this genome)]
1) Pyruvate + Thiamin diphosphate => 2-(alpha-Hydroxyethyl)thiamine diphosphate. Pyruvate + Thiamin diphosphate <=> 2-(alpha-Hydroxyethyl)thiamine diphosphate + CO2 (R00014, EC 1.2.4.1). Catalysed by pyruvate dehydrogenase E1 component: XOO4010.
2) 2-(alpha-Hydroxyethyl)thiamine diphosphate + Enzyme N6-(lipoyl)lysine <=> [Dihydrolipoyllysine-residue acetyltransferase] S-acetyldihydrolipoyllysine + Thiamin diphosphate (R03270, EC 1.2.4.1). Catalysed by pyruvate dehydrogenase E1 component: XOO4010.
3) [Dihydrolipoyllysine-residue acetyltransferase] S-acetyldihydrolipoyllysine => Acetyl-CoA + Enzyme N6-(dihydrolipoyl)lysine. Acetyl-CoA + Enzyme N6-(dihydrolipoyl)lysine <=> CoA + [Dihydrolipoyllysine-residue acetyltransferase] S-acetyldihydrolipoyllysine (R02569, EC 2.3.1.12). Catalysed by pyruvate dehydrogenase E2 component (dihydrolipoyllysine-residue acetyltransferase): XOO0656.
  Alternative to steps 1-3: Pyruvate => Acetyl-CoA. Pyruvate + CoA + NAD+ <=> Acetyl-CoA + CO2 + NADH + H+ (R00209, EC 1.2.1.104). Catalysed by pyruvate dehydrogenase E1 component: XOO4010; dihydrolipoyl dehydrogenase: XOO0658, XOO1923; pyruvate dehydrogenase E2 component (dihydrolipoyllysine-residue acetyltransferase): XOO0656.
4) Enzyme N6-(dihydrolipoyl)lysine <=> Enzyme N6-(lipoyl)lysine. Enzyme N6-(dihydrolipoyl)lysine + NAD+ <=> Enzyme N6-(lipoyl)lysine + NADH + H+ (R07618, EC 1.8.1.4). Catalysed by dihydrolipoyl dehydrogenase: XOO0658, XOO1923.

[Lipoic acid biosynthesis, plants and bacteria, octanoyl-ACP => dihydrolipoyl-E2/H (module M00881, complete in this genome)]
1) Octanoyl-[acp] => [Lipoyl-carrier protein E2]-N6-octanoyl-L-lysine. Octanoyl-[acp] + Lipoyl-carrier protein E2 <=> [Lipoyl-carrier protein E2]-N6-octanoyl-L-lysine + Acyl-carrier protein (R12427, EC 2.3.1.181). Catalysed by lipoyl(octanoyl) transferase: XOO3731.
2) [Lipoyl-carrier protein E2]-N6-octanoyl-L-lysine => Enzyme N6-(dihydrolipoyl)lysine. [Lipoyl-carrier protein E2]-N6-octanoyl-L-lysine + [Fe-S] cluster scaffold protein carrying a [4Fe-4S]2+ cluster + 2 S-Adenosyl-L-methionine + 2 Reduced [2Fe-2S] ferredoxin + 8 H+ <=> Enzyme N6-(dihydrolipoyl)lysine + [Fe-S] cluster scaffold protein + 2 Hydrogen sulfide + 4 Fe2+ + 2 L-Methionine + 2 5'-Deoxyadenosine + 2 Oxidized [2Fe-2S] ferredoxin (R12423, EC 2.8.1.8). Catalysed by lipoyl synthase: XOO3730.
3) From the substrate of step 1: Octanoyl-[acp] => [Glycine cleavage system H]-N6-octanoyl-L-lysine. Octanoyl-[acp] + Glycine cleavage system H <=> [Glycine cleavage system H]-N6-octanoyl-L-lysine + Acyl-carrier protein (R12428, EC 2.3.1.181). Catalysed by lipoyl(octanoyl) transferase: XOO3731.
4) [Glycine cleavage system H]-N6-octanoyl-L-lysine => Dihydrolipoylprotein. [Glycine cleavage system H]-N6-octanoyl-L-lysine + [Fe-S] cluster scaffold protein carrying a [4Fe-4S]2+ cluster + 2 S-Adenosyl-L-methionine + 2 Reduced [2Fe-2S] ferredoxin + 8 H+ <=> Dihydrolipoylprotein + [Fe-S] cluster scaffold protein + 2 Hydrogen sulfide + 4 Fe2+ + 2 L-Methionine + 2 5'-Deoxyadenosine + 2 Oxidized [2Fe-2S] ferredoxin (R12424, EC 2.8.1.8). Catalysed by lipoyl synthase: XOO3730.

[Glycine cleavage system (module M00621, complete in this genome)]
1) Glycine + Lipoylprotein <=> [Protein]-S8-aminomethyldihydrolipoyllysine + CO2 (R03425, EC 1.4.4.2). Catalysed by glycine cleavage system P protein (glycine dehydrogenase): XOO3351.
2) [Protein]-S8-aminomethyldihydrolipoyllysine + Tetrahydrofolate <=> Dihydrolipoylprotein + 5,10-Methylenetetrahydrofolate + Ammonia (R04125, EC 2.1.2.10). Catalysed by glycine cleavage system T protein (aminomethyltransferase): XOO1697.
3) Dihydrolipoylprotein <=> Lipoylprotein. Dihydrolipoylprotein + NAD+ <=> Lipoylprotein + NADH + H+ (R03815, EC 1.8.1.4). Catalysed by dihydrolipoyl dehydrogenase: XOO0658, XOO1923.
4) From the substrate of step 2: Glycine + Tetrahydrofolate => Ammonia + 5,10-Methylenetetrahydrofolate. Glycine + Tetrahydrofolate + NAD+ <=> 5,10-Methylenetetrahydrofolate + Ammonia + CO2 + NADH + H+ (R01221, EC 1.4.1.27). Catalysed by glycine cleavage system P protein (glycine dehydrogenase): XOO3351; dihydrolipoyl dehydrogenase: XOO0658, XOO1923; glycine cleavage system T protein (aminomethyltransferase): XOO1697; glycine cleavage system H protein: XOO1698.

[Further reactions]
  2-Oxoglutarate + Thiamin diphosphate => 3-Carboxy-1-hydroxypropyl-ThPP. 2-Oxoglutarate + Thiamin diphosphate <=> 3-Carboxy-1-hydroxypropyl-ThPP + CO2 (R00621, EC 1.2.4.2). Catalysed by 2-oxoglutarate dehydrogenase E1 component: XOO1925.
  3-Carboxy-1-hydroxypropyl-ThPP + Enzyme N6-(lipoyl)lysine <=> [Dihydrolipoyllysine-residue succinyltransferase] S-succinyldihydrolipoyllysine + Thiamin diphosphate (R03316, EC 1.2.4.2). Catalysed by 2-oxoglutarate dehydrogenase E1 component: XOO1925.
  Links Thiamin diphosphate + 3-Methyl-2-oxobutanoic acid and 2-Methyl-1-hydroxypropyl-ThPP. 3-Methyl-2-oxobutanoic acid + Thiamin diphosphate <=> 2-Methyl-1-hydroxypropyl-ThPP + CO2 (R07599, EC 1.2.4.4). Catalysed by 2-oxoisovalerate dehydrogenase E1 component subunit alpha: XOO3852; 2-oxoisovalerate dehydrogenase E1 component subunit beta: XOO3855, XOO3853.
  Links 2-Methyl-1-hydroxypropyl-ThPP + Enzyme N6-(lipoyl)lysine and Thiamin diphosphate + [Dihydrolipoyllysine-residue (2-methylpropanoyl)transferase] S-(2-methylpropanoyl)dihydrolipoyllysine. 2-Methyl-1-hydroxypropyl-ThPP + Enzyme N6-(lipoyl)lysine <=> [Dihydrolipoyllysine-residue (2-methylpropanoyl)transferase] S-(2-methylpropanoyl)dihydrolipoyllysine + Thiamin diphosphate (R07600, EC 1.2.4.4). Catalysed by 2-oxoisovalerate dehydrogenase E1 component subunit alpha: XOO3852; 2-oxoisovalerate dehydrogenase E1 component subunit beta: XOO3855, XOO3853.
  Links Thiamin diphosphate + 4-Methyl-2-oxopentanoate and 3-Methyl-1-hydroxybutyl-ThPP. 4-Methyl-2-oxopentanoate + Thiamin diphosphate <=> 3-Methyl-1-hydroxybutyl-ThPP + CO2 (R07601, EC 1.2.4.4). Catalysed by 2-oxoisovalerate dehydrogenase E1 component subunit alpha: XOO3852; 2-oxoisovalerate dehydrogenase E1 component subunit beta: XOO3855, XOO3853.
  Links 3-Methyl-1-hydroxybutyl-ThPP + Enzyme N6-(lipoyl)lysine and Thiamin diphosphate + [Dihydrolipoyllysine-residue (2-methylpropanoyl)transferase] S-(3-methylbutanoyl)dihydrolipoyllysine. 3-Methyl-1-hydroxybutyl-ThPP + Enzyme N6-(lipoyl)lysine <=> [Dihydrolipoyllysine-residue (2-methylpropanoyl)transferase] S-(3-methylbutanoyl)dihydrolipoyllysine + Thiamin diphosphate (R07602, EC 1.2.4.4). Catalysed by 2-oxoisovalerate dehydrogenase E1 component subunit alpha: XOO3852; 2-oxoisovalerate dehydrogenase E1 component subunit beta: XOO3855, XOO3853.
  Links Thiamin diphosphate + (S)-3-Methyl-2-oxopentanoic acid and 2-Methyl-1-hydroxybutyl-ThPP. (S)-3-Methyl-2-oxopentanoic acid + Thiamin diphosphate <=> 2-Methyl-1-hydroxybutyl-ThPP + CO2 (R07603, EC 1.2.4.4). Catalysed by 2-oxoisovalerate dehydrogenase E1 component subunit alpha: XOO3852; 2-oxoisovalerate dehydrogenase E1 component subunit beta: XOO3855, XOO3853.
  Links 2-Methyl-1-hydroxybutyl-ThPP + Enzyme N6-(lipoyl)lysine and Thiamin diphosphate + [Dihydrolipoyllysine-residue (2-methylpropanoyl)transferase] S-(2-methylbutanoyl)dihydrolipoyllysine. 2-Methyl-1-hydroxybutyl-ThPP + Enzyme N6-(lipoyl)lysine <=> [Dihydrolipoyllysine-residue (2-methylpropanoyl)transferase] S-(2-methylbutanoyl)dihydrolipoyllysine + Thiamin diphosphate (R07604, EC 1.2.4.4). Catalysed by 2-oxoisovalerate dehydrogenase E1 component subunit alpha: XOO3852; 2-oxoisovalerate dehydrogenase E1 component subunit beta: XOO3855, XOO3853.
  [Dihydrolipoyllysine-residue succinyltransferase] S-glutaryldihydrolipoyllysine => Enzyme N6-(dihydrolipoyl)lysine + Glutaryl-CoA. Glutaryl-CoA + Enzyme N6-(dihydrolipoyl)lysine <=> CoA + [Dihydrolipoyllysine-residue succinyltransferase] S-glutaryldihydrolipoyllysine (R02571, EC 2.3.1.61). Catalysed by 2-oxoglutarate dehydrogenase E2 component (dihydrolipoamide succinyltransferase): XOO1924.
  [Dihydrolipoyllysine-residue succinyltransferase] S-succinyldihydrolipoyllysine => Succinyl-CoA + Enzyme N6-(dihydrolipoyl)lysine. Succinyl-CoA + Enzyme N6-(dihydrolipoyl)lysine <=> CoA + [Dihydrolipoyllysine-residue succinyltransferase] S-succinyldihydrolipoyllysine (R02570, EC 2.3.1.61). Catalysed by 2-oxoglutarate dehydrogenase E2 component (dihydrolipoamide succinyltransferase): XOO1924.

[Modules complete in this genome]
  Glycine cleavage system (M00621)
  Pyruvate oxidation, pyruvate => acetyl-CoA (M00307)
  Lipoic acid biosynthesis, plants and bacteria, octanoyl-ACP => dihydrolipoyl-E2/H (M00881)
